Glycolysis / Gluconeogenesis in Lactobacillus crispatus
Subsystem of Lactobacillus crispatus strain UMNLC19 (Tjmoutinho/Lactobacillus), a genome-scale metabolic model of Lactobacillus crispatus. It holds 17 reactions and 20 genes.
The model file names no subsystems; reactions are grouped by the subsystem or pathway that their identifiers have in BiGG, VMH, KEGG or MetaCyc, so a group may be only a fragment of its pathway.

1. ATP:oxaloacetate carboxy-lyase (transphosphorylating;phosphoenolpyruvate-forming), EC 4.1.1.49
   ATP + Oxaloacetate => ADP + CO2 + Phosphoenolpyruvate  (cytosol)
   Genes: 47770__SBML_DOTSSBML_DOT__peg_._556

2. ITP:oxaloacetate carboxy-lyase (adding ITP; phosphoenolpyruvate-forming), EC 4.1.1.32
   Oxaloacetate + ITP <=> CO2 + Phosphoenolpyruvate + IDP  (cytosol)
   Genes: 47770__SBML_DOTSSBML_DOT__peg_._1061

3. ATP:pyruvate 2-O-phosphotransferase, EC 2.7.1.40
   ATP + Pyruvate <=> ADP + Phosphoenolpyruvate + H+  (cytosol)
   Genes: 47770__SBML_DOTSSBML_DOT__peg_._1078

4. 2-phospho-D-glycerate hydro-lyase (phosphoenolpyruvate-forming), EC 4.2.1.11
   2-Phospho-D-glycerate <=> H2O + Phosphoenolpyruvate  (cytosol)
   Genes: 47770__SBML_DOTSSBML_DOT__peg_._1182

5. Salicin 6-phosphate glucohydrolase, EC 3.2.1.86
   H2O + Salicin-6P => beta-D-Glucose 6-phosphate + Saligenin  (cytosol)
   Genes: (47770__SBML_DOTSSBML_DOT__peg_._1168 or 47770__SBML_DOTSSBML_DOT__peg_._1175 or 47770__SBML_DOTSSBML_DOT__peg_._1178 or 47770__SBML_DOTSSBML_DOT__peg_._1340) or (47770__SBML_DOTSSBML_DOT__peg_._1168 or 47770__SBML_DOTSSBML_DOT__peg_._1175 or 47770__SBML_DOTSSBML_DOT__peg_._1178 or 47770__SBML_DOTSSBML_DOT__peg_._1340)

6. beta-D-Glucose 6-phosphate ketol-isomerase, EC 5.3.1.9
   beta-D-Glucose 6-phosphate <=> D-fructose-6-phosphate  (cytosol)
   Genes: 47770__SBML_DOTSSBML_DOT__peg_._1364

7. alpha-D-Glucose 6-phosphate ketol-isomerase, EC 5.1.3.15, 5.3.1.9
   D-glucose-6-phosphate <=> beta-D-Glucose 6-phosphate  (cytosol)
   Genes: 47770__SBML_DOTSSBML_DOT__peg_._1364

8. D-Glyceraldehyde-3-phosphate:NAD+ oxidoreductase(phosphorylating), EC 1.2.1.12, 1.2.1.59
   NAD + Phosphate + Glyceraldehyde3-phosphate <=> NADH + H+ + 1,3-Bisphospho-D-glycerate  (cytosol)
   Genes: 47770__SBML_DOTSSBML_DOT__peg_._1316

9. ATP:3-phospho-D-glycerate 1-phosphotransferase, EC 2.7.2.3
   ATP + 3-Phosphoglycerate <=> ADP + 1,3-Bisphospho-D-glycerate  (cytosol)
   Genes: 47770__SBML_DOTSSBML_DOT__peg_._1317

10. GTP:oxaloacetate carboxy-lyase (adding GTP;phosphoenolpyruvate-forming), EC 4.1.1.32
   Oxaloacetate + GTP => CO2 + GDP + Phosphoenolpyruvate  (cytosol)
   Genes: 47770__SBML_DOTSSBML_DOT__peg_._1061

11. (S)-Lactate:NAD+ oxidoreductase, EC 1.1.1.27
   NAD + L-Lactate <=> NADH + Pyruvate + H+  (cytosol)
   Genes: (47770__SBML_DOTSSBML_DOT__peg_._1032 or 47770__SBML_DOTSSBML_DOT__peg_._1944 or 47770__SBML_DOTSSBML_DOT__peg_._474) or (47770__SBML_DOTSSBML_DOT__peg_._1032 or 47770__SBML_DOTSSBML_DOT__peg_._1944 or 47770__SBML_DOTSSBML_DOT__peg_._474)

12. D-glyceraldehyde-3-phosphate aldose-ketose-isomerase, EC 5.3.1.1
   Glyceraldehyde3-phosphate <=> Glycerone-phosphate  (cytosol)
   Genes: 47770__SBML_DOTSSBML_DOT__peg_._1318

13. Arbutin 6-phosphate glucohydrolase, EC 3.2.1.86
   H2O + Arbutin-6P => Quinol + beta-D-Glucose 6-phosphate  (cytosol)
   Genes: (47770__SBML_DOTSSBML_DOT__peg_._1168 or 47770__SBML_DOTSSBML_DOT__peg_._1175 or 47770__SBML_DOTSSBML_DOT__peg_._1178 or 47770__SBML_DOTSSBML_DOT__peg_._1340) or (47770__SBML_DOTSSBML_DOT__peg_._1168 or 47770__SBML_DOTSSBML_DOT__peg_._1175 or 47770__SBML_DOTSSBML_DOT__peg_._1178 or 47770__SBML_DOTSSBML_DOT__peg_._1340)

14. 2-Phospho-D-glycerate 2,3-phosphomutase, EC 5.4.2.1, 5.4.2.11, 5.4.2.12
   2-Phospho-D-glycerate <=> 3-Phosphoglycerate  (cytosol)
   Genes: 47770__SBML_DOTSSBML_DOT__peg_._2017 or 47770__SBML_DOTSSBML_DOT__peg_._64

15. Ethanol:NAD+ oxidoreductase, EC 1.1.1.1, 1.1.1.71
   NAD + Ethanol <=> NADH + H+ + Acetaldehyde  (cytosol)
   Genes: 47770__SBML_DOTSSBML_DOT__peg_._1201 or 47770__SBML_DOTSSBML_DOT__peg_._1201

16. alpha-D-Glucose 1-phosphate 1,6-phosphomutase, EC 5.4.2.2, 5.4.2.5
   Glucose-1-phosphate <=> D-glucose-6-phosphate  (cytosol)
   Genes: 47770__SBML_DOTSSBML_DOT__peg_._665

17. D-glucose 1-epimerase, EC 5.1.3.3
   D-Glucose <=> beta-D-Glucose  (cytosol)
   Genes: 47770__SBML_DOTSSBML_DOT__peg_._1575